One subsystem of myb71 (jotech/gapseq), a genome-scale metabolic model of an organism or community that the file does not name: 19 reactions and 5 genes.

reaction | equation | compartment | EC | gene rule | PMID
ATP:2'-deoxy-5-hydroxymethylcytidine-5'-diphosphate phosphotransferase | ATP + 2'-Deoxy-5-hydroxymethylcytidine-5'-diphosphate ⇌ ADP + 2'-Deoxy-5-hydroxymethylcytidine-5'-triphosphate | cytosol | 2.7.4.6 | MYb71_1_760 | -
ATP:UDP phosphotransferase | ATP + UDP ⇌ ADP + UTP | cytosol | 2.7.4.6 | MYb71_1_760 | -
ATP:GDP phosphotransferase | ATP + GDP ⇌ ADP + GTP | cytosol | 2.7.4.6 | MYb71_1_760 | -
ATP:nucleoside-diphosphate phosphotransferase | ATP + NDP ⇌ ADP + NTP | cytosol | 2.7.4.6 | MYb71_1_760 | -
ATP:CDP phosphotransferase | ATP + CDP ⇌ ADP + CTP | cytosol | 2.7.4.6 | MYb71_1_760 | -
ATP:IDP phosphotransferase | ATP + IDP ⇌ ADP + ITP | cytosol | 2.7.4.6 | MYb71_1_760 | -
IMP:NAD+ oxidoreductase | H2O + NAD + IMP ⇌ H+ + NADH + XMP | cytosol | 1.1.1.205 | MYb71_2_1685 | -
Xanthosine-5'-phosphate:ammonia ligase (AMP-forming) | NH3 + ATP + XMP → PPi + 3 H+ + AMP + GMP | cytosol | 6.3.5.2 | MYb71_2_1679 | -
ATP:GMP phosphotransferase | H+ + ATP + GMP ⇌ ADP + GDP | cytosol | 2.7.4.8 | MYb71_1_512 | -
Xanthosine-5'-phosphate:L-glutamine amido-ligase (AMP-forming) | H2O + ATP + L-Glutamine + XMP → PPi + 3 H+ + AMP + L-Glutamate + GMP | cytosol | 6.3.5.2 | MYb71_2_1679 | -
ATP:dADP phosphotransferase | ATP + dADP ⇌ ADP + dATP | cytosol | 2.7.4.6 | MYb71_1_760 | -
ATP:(d)GMP phosphotransferase | H+ + ATP + dGMP ⇌ ADP + dGDP | cytosol | 2.7.4.8 | MYb71_1_1440 or MYb71_1_512 | -
ATP:dGDP phosphotransferase | ATP + dGDP ⇌ ADP + dGTP | cytosol | 2.7.4.6 | MYb71_1_760 | -
ATP:dTDP phosphotransferase | ATP + dTDP ⇌ ADP + TTP | cytosol | 2.7.4.6 | MYb71_1_760 | -
ATP:dCDP phosphotransferase | ATP + dCDP ⇌ ADP + dCTP | cytosol | 2.7.4.6 | MYb71_1_760 | -
ATP:dUDP phosphotransferase | ATP + dUDP ⇌ ADP + dUTP | cytosol | 2.7.4.6 | MYb71_1_760 | -
ATP:dIDP phosphotransferase | ATP + dIDP ⇌ ADP + dITP | cytosol | 2.7.4.6 | MYb71_1_760 | -
6-thioinosine 5'-monophosphate:NAD+ oxidoreductase | H2O + NAD + 6-Thioinosine 5'-monophosphate ⇌ H+ + NADH + 6-Thioxanthine 5'-monophosphate | cytosol | 1.1.1.205 | MYb71_2_1685 | -
6-thioxanthine 5'-monophosphate:L-glutamine amido-ligase (AMP-forming) | H2O + ATP + L-Glutamine + 6-Thioxanthine 5'-monophosphate → PPi + 3 H+ + AMP + L-Glutamate + 6-Thioguanosine monophosphate | cytosol | 6.3.5.2 | MYb71_2_1679 | -

Genes: MYb71_1_760, MYb71_1_512, MYb71_2_1685, MYb71_2_1679, MYb71_1_1440

Subsystem: guanosine ribonucleotides de novo biosynthesis